One subsystem of KBase model GCF_000091465.1, a genome-scale metabolic model of Vibrio atlanticus: 10 reactions and 7 genes.
The model file names no subsystems; reactions are grouped by the subsystem or pathway that their identifiers have in BiGG, VMH, KEGG or MetaCyc, so a group may be only a fragment of its pathway.

reaction | equation | compartment | EC | gene rule | PMID
N6-Acetyl-LL-2,6-diaminoheptanedioate amidohydrolase | H2O + N-acetyl-LL-2,6-diaminopimelate <-> Acetate + LL-2,6-Diaminopimelate | cytosol | 3.5.1.47 | VS_RS15045 | -
LL-2,6-Diaminoheptanedioate 2-epimerase | LL-2,6-Diaminopimelate <-> meso-2,6-Diaminopimelate | cytosol | 5.1.1.7 | VS_RS14305 | -
UDP-N-acetylmuramoyl-L-alanyl-D-glutamate:(L)-meso-2,6-diaminoheptanedioate gamma-ligase (ADP-forming) | ATP + meso-2,6-Diaminopimelate + UDP-N-acetylmuramoyl-L-alanyl-D-glutamate -> ADP + Phosphate + H+ + UDP-N-acetylmuramoyl-L-alanyl-D-gamma-glutamyl-meso-2-6-diaminopimelate | cytosol | 6.3.2.13 | VS_RS02075 | -
UDP-N-acetylmuramoyl-L-alanyl-D-glutamyl-meso-2,6-diaminoheptanedioate:D-alanyl-D-alanine ligase(ADP-forming) | ATP + Ala-Ala + UDP-N-acetylmuramoyl-L-alanyl-D-gamma-glutamyl-meso-2-6-diaminopimelate -> ADP + Phosphate + H+ + UDP-N-acetylmuramoyl-L-alanyl-D-glutamyl-6-carboxy-L-lysyl-D-alanyl- D-alanine | cytosol | 6.3.2.10, 6.3.2.15 | - | -
meso-2,6-diaminoheptanedioate carboxy-lyase (L-lysine-forming) | H+ + meso-2,6-Diaminopimelate -> CO2 + L-Lysine | cytosol | 4.1.1.20 | VS_RS14310 | -
N-Succinyl-LL-2,6-diaminoheptanedioate amidohydrolase | H2O + N-Succinyl-L-2,6-diaminopimelate <-> Succinate + LL-2,6-Diaminopimelate | cytosol | 3.5.1.18 | VS_RS10800 | -
rxn03012 | L-2-Amino-6-oxopimelate -> H2O + H+ + tetrahydrodipicolinate | cytosol | 3.5.99.- | - | -
Succinyl-CoA:2,3,4,5-tetrahydropyridine-2,6-dicarboxylate N-succinyltransferase | H2O + Succinyl-CoA + tetrahydrodipicolinate <-> CoA + N-Succinyl-L-2-amino-6-oxopimelate | cytosol | 2.3.1.117 | VS_RS03055 | -
N-Succinyl-L-2,6-diaminoheptanedioate:2-oxoglutarate amino-transferase | 2-Oxoglutarate + N-Succinyl-L-2,6-diaminopimelate <-> L-Glutamate + N-Succinyl-L-2-amino-6-oxopimelate | cytosol | 2.6.1.17 | VS_RS13450 | -
2,3,4,5-Tetrahydrodipicolinate:NADP+ oxidoreductase | NADPH + H+ + Dihydrodipicolinate -> NADP + tetrahydrodipicolinate | cytosol | 1.3.1.26 | - | -

Genes: VS_RS14305, VS_RS15045, VS_RS02075, VS_RS14310, VS_RS13450, VS_RS03055, VS_RS10800

Subsystem: Lysine biosynthesis